Lactobacillus saniviri JCM 17471 = DSM 24301 (Tjmoutinho/Lactobacillus): Carbon fixation in photosynthetic organisms
Organism: Lacticaseibacillus saniviri JCM 17471 = DSM 24301
3 reactions and 3 genes.
The model file names no subsystems; reactions are grouped by the subsystem or pathway that their identifiers have in BiGG, VMH, KEGG or MetaCyc, so a group may be only a fragment of its pathway.

1. Sedoheptulose 1,7-bisphosphate D-glyceraldehyde-3-phosphate-lyase (rxn01334_c), EC 4.1.2.-, 4.1.2.13
   Sedoheptulose 1,7-bisphosphate <=> Glycerone-phosphate + D-Erythrose4-phosphate  (cytosol)
   Genes: 1293598_._4_._peg_._2456

2. Sedoheptulose 1,7-bisphosphate 1-phosphohydrolase (rxn01345_c), EC 3.1.3.11, 3.1.3.37
   H2O + Sedoheptulose 1,7-bisphosphate => Phosphate + Sedoheptulose7-phosphate  (cytosol)
   Genes: 1293598_._4_._peg_._60

3. D-fructose-6-phosphate D-erythrose-4-phosphate-lyase (adding phosphate; acetyl-phosphate-forming) (rxn00548_c), EC 4.1.2.22
   Phosphate + D-fructose-6-phosphate => H2O + Acetylphosphate + D-Erythrose4-phosphate  (cytosol)
   Genes: 1293598_._4_._peg_._1286